Terpenoid backbone biosynthesis - Methanobacterium sp. ERen5
KEGG pathway meer00900
Organism: Methanobacterium sp. ERen5 (Prokaryotes > Archaea > Methanobacteriota > Methanobacterium)
Genes are placed on KEGG's reference pathway by orthology. The organism may not use every step.
Class: Metabolism > Metabolism of terpenoids and polyketides

C10-C20 isoprenoid biosynthesis, bacteria (module M00364, complete in this genome)
1) Dimethylallyl diphosphate + Isopentenyl diphosphate => Geranyl diphosphate. Dimethylallyl diphosphate + Isopentenyl diphosphate <=> Diphosphate + Geranyl diphosphate (R01658, EC 2.5.1.1). Catalysed by geranylgeranyl diphosphate synthase, type I: idsA (NKF70_02480).
2) Geranyl diphosphate + Isopentenyl diphosphate => trans,trans-Farnesyl diphosphate. Geranyl diphosphate + Isopentenyl diphosphate <=> Diphosphate + trans,trans-Farnesyl diphosphate (R02003, EC 2.5.1.10). Catalysed by geranylgeranyl diphosphate synthase, type I: idsA.
3) trans,trans-Farnesyl diphosphate + Isopentenyl diphosphate => Geranylgeranyl diphosphate. trans,trans-Farnesyl diphosphate + Isopentenyl diphosphate <=> Diphosphate + Geranylgeranyl diphosphate (R02061, EC 2.5.1.29). Catalysed by geranylgeranyl diphosphate synthase, type I: idsA.

C5 isoprenoid biosynthesis, mevalonate pathway, archaea (module M00849, partly present)
1) Acetyl-CoA <=> Acetoacetyl-CoA. 2 Acetyl-CoA <=> CoA + Acetoacetyl-CoA (R00238, EC 2.3.1.9). Catalysed by acetyl-CoA C-acetyltransferase: NKF70_13640.
2) Acetoacetyl-CoA + Acetyl-CoA => (S)-3-Hydroxy-3-methylglutaryl-CoA. (S)-3-Hydroxy-3-methylglutaryl-CoA + CoA <=> Acetyl-CoA + H2O + Acetoacetyl-CoA (R01978, EC 2.3.3.10). Catalysed by hydroxymethylglutaryl-CoA synthase: NKF70_13635.
3) (S)-3-Hydroxy-3-methylglutaryl-CoA => (R)-Mevalonate. (R)-Mevalonate + CoA + 2 NADP+ <=> (S)-3-Hydroxy-3-methylglutaryl-CoA + 2 NADPH + 2 H+ (R02082, EC 1.1.1.34). Catalysed by hydroxymethylglutaryl-CoA reductase (NADPH): hmgA (NKF70_03550).
4) (R)-Mevalonate => (R)-5-Phosphomevalonate. ATP + (R)-Mevalonate <=> ADP + (R)-5-Phosphomevalonate (R02245, EC 2.7.1.36). Catalysed by mevalonate kinase: mvk (NKF70_02505).
5) (R)-5-Phosphomevalonate => trans-Anhydromevalonate 5-phosphate. (R)-5-Phosphomevalonate <=> trans-Anhydromevalonate 5-phosphate + H2O (R12894, EC 4.2.1.182). Catalysed by phosphomecalonate degydratase small subunit: NKF70_07190; phosphomecalonate degydratase large subunit: NKF70_06525.
6) trans-Anhydromevalonate 5-phosphate => Isopentenyl phosphate. trans-Anhydromevalonate 5-phosphate <=> Isopentenyl phosphate + CO2 (R12895, EC 4.1.1.126). Catalysed by flavin prenyltransferase: NKF70_01505; anhydromevalonate phosphate decarboxylase: NKF70_06170.
7) From the product of step 3: (R)-Mevalonate => (R)-Mevalonate 3-phosphate. Reaction R10779. No gene is listed for this step.
8) (R)-Mevalonate 3-phosphate => (R)-Mevalonate 3,5-bisphosphate. Reaction R10780. No gene is listed for this step.
9) (R)-Mevalonate 3,5-bisphosphate => Isopentenyl phosphate. Reaction R10781. No gene is listed for this step.
10) Isopentenyl phosphate => Isopentenyl diphosphate. Reaction R10093. No gene is listed for this step.
11) Isopentenyl diphosphate <=> Dimethylallyl diphosphate (R01123, EC 5.3.3.2). Catalysed by isopentenyl-diphosphate Delta-isomerase: fni (NKF70_02490).

Further reactions
  Geranylgeranyl diphosphate => tritrans,heptacis-Undecaprenyl diphosphate. Geranylgeranyl diphosphate + 7 Isopentenyl diphosphate <=> 7 Diphosphate + tritrans,heptacis-Undecaprenyl diphosphate (R09730, EC 2.5.1.89). Catalysed by tritrans,polycis-undecaprenyl-diphosphate synthase [geranylgeranyl-diphosphate specific]: uppS (NKF70_09335).

Modules complete in this genome
  C10-C20 isoprenoid biosynthesis, bacteria (M00364)
  C10-C20 isoprenoid biosynthesis, archaea (M00365)
